One subsystem of 1496.2554.PATRIC.KEGGprot.bhi (csbl/cdifficile_diet_interactions), a genome-scale metabolic model of an organism or community that the file does not name: 39 reactions and 44 genes.
The model file names no subsystems; reactions are grouped by the subsystem or pathway that their identifiers have in BiGG, VMH, KEGG or MetaCyc, so a group may be only a fragment of its pathway.
Gene identifiers with a prefix, such as fgo:C4N16_00305, appear to be sequence matches in KEGG and can belong to other species.

1. S-Adenosyl-L-methionine:precorrin-3B C17-methyltransferase, EC 2.1.1.131
   Precorrin 3B + S-Adenosyl-L-methionine <=> Precorrin 4 + S-Adenosyl-homocysteine + 2 H+  (cytosol)
   Genes: fgo:C4N16_00305 or cdf:CD630_34240

2. precorrin-3B C17-methyltransferase, EC 2.1.1.131
   Cobalt-precorrin 3 + S-Adenosyl-L-methionine <=> Cobalt-precorrin 4 + S-Adenosyl-homocysteine + H+  (cytosol)
   Genes: fgo:C4N16_00305 or cdf:CD630_34240

3. S-Adenosyl-L-Methionine:Cobalt-Precorrin-5B (C1)-Methyltransferase, EC 2.1.1.195
   Cobalt-precorrin 5B + S-Adenosyl-L-methionine <=> Cobalt-precorrin 6 + S-Adenosyl-homocysteine + H+  (cytosol)
   Genes: pth:PTH_0951 or fpr:FP2_02770 or shi:Shel_21220 or fpa:FPR_29210 or cdf:CD630_34290

4. Uroporphyrinogen Methyltransferase, EC 2.1.1.107
   2 S-Adenosyl-L-methionine + UroporphyrinogenIII <=> Precorrin 2 + 2 S-Adenosyl-homocysteine + H+  (cytosol)
   Genes: cdf:CD630_34200

5. S-adenosyl-L-methionine:precorrin-4 C11 methyltransferase, EC 2.1.1.133
   S-Adenosyl-L-methionine + Precorrin 4 <=> Precorrin 5 + S-Adenosyl-homocysteine + H+  (cytosol)
   Genes: cdf:CD630_34260

6. Precorrin-4 C11-Methyltransferase, EC 2.1.1.133
   S-Adenosyl-L-methionine + Cobalt-precorrin 4 <=> S-Adenosyl-homocysteine + Cobalt-precorrin 5  (cytosol)
   Genes: cdf:CD630_34260

7. Cobalt-Precorrin5A Hydrolase, EC 3.7.1.12
   Cobalt-precorrin 5 + H2O <=> H+ + Acetaldehyde + Cobalt-precorrin 5B  (cytosol)
   Genes: cdf:CD630_34250

8. S-Adenosyl-L-methionine:uroporphyrin-III C-methyltransferase, EC 1.3.1.76
   NAD + Precorrin 2 <=> NADH + 2 H+ + Sirohydrochlorin  (cytosol)
   Genes: cdf:CD630_34180

9. Anaerobic Cobalt Chelatase, EC 4.99.1.3
   Sirohydrochlorin + Co2+ <=> Cobalt-precorrin 2 + 2 H+  (cytosol)
   Genes: kal:KALB_1452 or cdf:CD630_34220

10. Sirohydrochlorin Ferrochelatase, EC 4.99.1.4
   Sirohydrochlorin + Fe2+ <=> Siroheme + 2 H+  (cytosol)
   Genes: cdf:CD630_34180

11. precorrin-6A reductase, EC 1.3.1.54
   NADPH + 2 H+ + Cobalt-precorrin 6 <=> Cobalt-precorrin 6B + NADP  (cytosol)
   Genes: cdf:CD630_34230

12. Ferroxidase, Iron Ii:Oxygen Oxidoreductase, EC 1.16.3.1
   4 Fe2+ + O2 + 4 H+ <=> 4 fe3 + 2 H2O  (cytosol)
   Genes: cdf:CD630_28650 or saci:Sinac_7157 or hcv:FTV88_2344

13. RXN-10642, EC 4.1.1.37
   UroporphyrinogenI + 4 H+ => CoproporphyrinogenI + 4 CO2  (cytosol)
   Genes: cdc:CD196_1655

14. (S)-4-Amino-5-oxopentanoate 4,5-aminomutase, EC 5.4.3.8
   L-Glutamate1-semialdehyde <=> 5-Aminolevulinate  (cytosol)
   Genes: ncn:BZZ01_15460

15. 5-Aminolevulinate hydro-lyase(adding 5-aminolevulinate and, EC 4.2.1.24
   2 5-Aminolevulinate => 2 H2O + H+ + Porphobilinogen  (cytosol)
   Genes: cdf:CD630_34190

16. (4-[2-carboxyethyl]-3-[carboxymethyl]pyrrol-2-yl)methyltransferase (hydrolysing), EC 2.5.1.61, 4.3.1.8
   4 Porphobilinogen + H2O => 4 NH3 + Hydroxymethylbilane  (cytosol)
   Genes: cdc:CD196_3197

17. Hydroxymethylbilane hydro-lyase(cyclizing), EC 4.2.1.75
   Hydroxymethylbilane <=> H2O + UroporphyrinogenIII  (cytosol)
   Genes: cdf:CD630_34200 or ial:IALB_0540

18. Uroporphyrinogen Iii Decarboxylase, EC 4.1.1.37
   UroporphyrinogenIII + 4 H+ => 4 CO2 + CoproporphyrinogenIII  (cytosol)
   Genes: cdc:CD196_1655

19. Coproporphyrinogen-Iii:S-Adenosyl-L-Methionine Oxidoreductase(Decarboxylating), EC 1.3.98.3, 1.3.99.22
   CoproporphyrinogenIII + 2 S-Adenosyl-L-methionine <=> ProtoporphyrinogenIX + 2 5'-Deoxyadenosine + 2 CO2 + 2 L-Methionine  (cytosol)
   Genes: dca:Desca_0473 or grl:LPB144_08830 or hcv:FTV88_0524 or roc:HF520_03170

20. protoporphyrinogen IX:menaquinone oxidoreductase, EC 1.3.5.3
   ProtoporphyrinogenIX + 3 mql7 <=> Protoporphyrin + 3 Menaquinol  (cytosol)
   Genes: cdf:CD630_16790 or mhaz:BHR79_08075

21. Magnesium-protoporphyrin IX chelatase, EC 6.6.1.1
   Mg + H2O + ATP + Protoporphyrin <=> Mg-protoporphyrin IX + ADP + Phosphate + 3 H+  (cytosol)
   Genes: cyb:CYB_0714

22. threonine-phosphate synthase, EC 2.7.1.-, 2.7.1.177
   ATP + L-Threonine <=> L-Threonine phosphate + ADP + H+  (cytosol)
   Genes: cdf:CD630_34310

23. L-threonine-O-3-phosphate carboxy-lyase, EC 4.1.1.81
   L-Threonine phosphate + H+ => CO2 + (R)-1-Aminopropan-2-yl phosphate  (cytosol)
   Genes: cdc:CD196_2533 or cdf:CD630_34320

24. Adenosylcobinamide-Phosphate Synthase, EC 6.3.1.10
   (R)-1-Aminopropan-2-yl phosphate + Adenosylcobyric acid + ATP <=> Adenosyl cobinamide phosphate + ADP + Phosphate + H+  (cytosol)
   Genes: cdc:CD196_3209 or thv:ADU37_CDS17790

25. rxn04413, EC 2.7.1.156
   GTP + Adenosyl cobinamide <=> GDP + H+ + Adenosyl cobinamide phosphate  (cytosol)
   Genes: cdf:CD630_34380

26. Adenosyl cobinamide phosphate guanyltransferase, EC 2.7.7.62
   GTP + Adenosyl cobinamide phosphate <=> Adenosylcobinamide-GDP + PPi  (cytosol)
   Genes: cdf:CD630_34380

27. Cobs, EC 2.7.8.26
   Adenosylcobinamide-GDP + alpha-Ribazole <=> Calomide + H+ + GMP  (cytosol)
   Genes: cdf:CD630_34370

28. Atp:Cob(I)Alamin Co-Beta-Adenosyltransferase, EC 2.5.1.17
   Cbl + ATP <=> Triphosphate + Calomide  (cytosol)
   Genes: cdf:CD630_19190

29. Adenosyl cobinamide kinase, EC 2.7.1.156
   Adenosyl cobinamide + ATP <=> Adenosyl cobinamide phosphate + ADP + H+  (cytosol)
   Genes: cdf:CD630_34380

30. precorrin-6Y:NADP+ oxidoreductase, EC 1.3.1.54
   Precorrin 6B + NADP <=> Precorrin 6A + NADPH + H+  (cytosol)
   Genes: cdf:CD630_34230

31. precorrin-8X methylmutase, EC 5.4.1.2, 5.4.99.60
   Cobalt-precorrin 8 <=> H+ + Cobyrinate  (cytosol)
   Genes: cdf:CD630_34300

32. Cobyrinate:L-Glutamine Amido-Ligase (Adp-Forming), EC 6.3.5.11
   Cobyrinate + 2 H2O + 2 ATP + 2 L-Glutamine <=> Cob(II)yrinate diamide + 2 ADP + 2 Phosphate + 2 L-Glutamate + 2 H+  (cytosol)
   Genes: cdc:CD196_3210

33. rxn06887, EC 6.3.5.9
   Hydrogenobyrinate + 2 H2O + 2 ATP + 2 L-Glutamine <=> Hydrogenobyrinate diamide + 2 ADP + 2 Phosphate + 2 L-Glutamate + 2 H+  (cytosol)
   Genes: cdc:CD196_3210

34. adenosylcobyric acid synthase (glutamine-hydrolysing), EC 6.3.5.10
   Adenosyl cobyrinate diamide + 4 H2O + 4 ATP + 4 L-Glutamine <=> Adenosylcobyric acid + 4 ADP + 4 Phosphate + 4 L-Glutamate + 4 H+  (cytosol)
   Genes: cdf:CD630_34350

35. adenosylcobyric acid:(R)-1-aminopropan-2-ol ligase (ADP-forming), EC 6.3.1.10
   1-Aminopropan-2-ol + ATP + Adenosylcobyric acid <=> Adenosyl cobinamide + ADP + Phosphate + H+  (cytosol)
   Genes: cdc:CD196_3209 or thv:ADU37_CDS17790

36. Hydrogenobyrinic-Acid-A,C-Diamide:Cobalt Cobalt-Ligase (Adp-Forming), EC 6.6.1.2
   Co2+ + H2O + ATP + Hydrogenobyrinate diamide <=> ADP + Phosphate + 5 H+ + Cob(II)yrinate diamide  (cytosol)
   Genes: ruk:A4V00_03225

37. Precorrin 8X 11,12-methylmutase, EC 5.4.1.2, 5.4.99.61
   Precorrin 8 + 3 H+ <=> Hydrogenobyrinate  (cytosol)
   Genes: cdf:CD630_34300

38. CobT, EC 2.4.2.21
   Dimethylbenzimidazole + Nicotinate ribonucleotide <=> H+ + Niacin + alpha-Ribazole 5'-phosphate  (cytosol)
   Genes: cdf:CD630_34390

39. alpha-ribazole 5-phosphate phosphatase, EC 3.1.3.73
   alpha-Ribazole 5'-phosphate + H2O => alpha-Ribazole + Phosphate  (cytosol)
   Genes: thep:DYI95_010310 or cdc:CD196_3212

Subsystem: Porphyrin and chlorophyll metabolism